A KEGG organism pathway
Organism: Chloroflexus aurantiacus Y-400-fl (Prokaryotes > Bacteria > Chloroflexota > Chloroflexus)
Genes are placed on KEGG's reference pathway by orthology. The organism may not use every step.

[Reactions]
L-Tyrosine => L-Tyrosyl-tRNA(Tyr). ATP + L-Tyrosine + tRNA(Tyr) <=> AMP + Diphosphate + L-Tyrosyl-tRNA(Tyr) (R02918, EC 6.1.1.1). Catalysed by tyrosyl-tRNA synthetase: Chy400_3324.
L-Alanine => L-Alanyl-tRNA. ATP + L-Alanine + tRNA(Ala) <=> AMP + Diphosphate + L-Alanyl-tRNA (R03038, EC 6.1.1.7). Catalysed by alanyl-tRNA synthetase: Chy400_3264, Chy400_4156.
L-Arginine => L-Arginyl-tRNA(Arg). ATP + L-Arginine + tRNA(Arg) <=> AMP + Diphosphate + L-Arginyl-tRNA(Arg) (R03646, EC 6.1.1.19). Catalysed by arginyl-tRNA synthetase: Chy400_2184.
L-Asparagine => L-Asparaginyl-tRNA(Asn). ATP + L-Asparagine + tRNA(Asn) <=> AMP + Diphosphate + L-Asparaginyl-tRNA(Asn) (R03648, EC 6.1.1.22). Catalysed by asparaginyl-tRNA synthetase: Chy400_1550.
L-Asparaginyl-tRNA(Asn) => L-Aspartyl-tRNA(Asn). L-Asparaginyl-tRNA(Asn) + L-Glutamate + Orthophosphate + ADP <=> L-Aspartyl-tRNA(Asn) + L-Glutamine + ATP + H2O (R04212, EC 6.3.5.6). Catalysed by aspartyl-tRNA(Asn)/glutamyl-tRNA(Gln) amidotransferase subunit A: Chy400_1501, Chy400_1855; aspartyl-tRNA(Asn)/glutamyl-tRNA(Gln) amidotransferase subunit B: Chy400_3215; aspartyl-tRNA(Asn)/glutamyl-tRNA(Gln) amidotransferase subunit C: Chy400_1548.
L-Cysteine => L-Cysteinyl-tRNA(Cys). ATP + L-Cysteine + tRNA(Cys) <=> AMP + Diphosphate + L-Cysteinyl-tRNA(Cys) (R03650, EC 6.1.1.16). Catalysed by cysteinyl-tRNA synthetase: Chy400_1991.
Glutaminyl-tRNA => L-Glutamyl-tRNA(Gln). Glutaminyl-tRNA + L-Glutamate + Orthophosphate + ADP <=> L-Glutamyl-tRNA(Gln) + L-Glutamine + ATP + H2O (R03905, EC 6.3.5.7). Catalysed by aspartyl-tRNA(Asn)/glutamyl-tRNA(Gln) amidotransferase subunit A: Chy400_1501, Chy400_1855; aspartyl-tRNA(Asn)/glutamyl-tRNA(Gln) amidotransferase subunit B: Chy400_3215; aspartyl-tRNA(Asn)/glutamyl-tRNA(Gln) amidotransferase subunit C: Chy400_1548.
Glycine => Glycyl-tRNA(Gly). ATP + Glycine + tRNA(Gly) <=> AMP + Diphosphate + Glycyl-tRNA(Gly) (R03654, EC 6.1.1.14). Catalysed by glycyl-tRNA synthetase beta chain: Chy400_2874; glycyl-tRNA synthetase: Chy400_2682.
L-Histidine => L-Histidyl-tRNA(His). ATP + L-Histidine + tRNA(His) <=> AMP + Diphosphate + L-Histidyl-tRNA(His) (R03655, EC 6.1.1.21). Catalysed by histidyl-tRNA synthetase: Chy400_1385, Chy400_3181.
L-Isoleucine => L-Isoleucyl-tRNA(Ile). ATP + L-Isoleucine + tRNA(Ile) <=> AMP + Diphosphate + L-Isoleucyl-tRNA(Ile) (R03656, EC 6.1.1.5). Catalysed by isoleucyl-tRNA synthetase: Chy400_2909.
L-Leucine => L-Leucyl-tRNA. ATP + L-Leucine + tRNA(Leu) <=> AMP + Diphosphate + L-Leucyl-tRNA (R03657, EC 6.1.1.4). Catalysed by leucyl-tRNA synthetase: Chy400_2982.
L-Lysine => L-Lysyl-tRNA. ATP + L-Lysine + tRNA(Lys) <=> AMP + Diphosphate + L-Lysyl-tRNA (R03658, EC 6.1.1.6). Catalysed by lysyl-tRNA synthetase, class II: Chy400_1343.
L-Methionine => L-Methionyl-tRNA. ATP + L-Methionine + tRNA(Met) <=> AMP + Diphosphate + L-Methionyl-tRNA (R03659, EC 6.1.1.10). Catalysed by methionyl-tRNA synthetase: Chy400_3732.
L-Methionyl-tRNA + 10-Formyltetrahydrofolate <=> Tetrahydrofolate + N-Formylmethionyl-tRNA (R03940, EC 2.1.2.9). Catalysed by methionyl-tRNA formyltransferase: Chy400_0038.
L-Phenylalanine => L-Phenylalanyl-tRNA(Phe). ATP + L-Phenylalanine + tRNA(Phe) <=> AMP + Diphosphate + L-Phenylalanyl-tRNA(Phe) (R03660, EC 6.1.1.20). Catalysed by phenylalanyl-tRNA synthetase alpha chain: Chy400_0413; phenylalanyl-tRNA synthetase beta chain: Chy400_0956.
L-Proline => L-Prolyl-tRNA(Pro). ATP + L-Proline + tRNA(Pro) <=> AMP + Diphosphate + L-Prolyl-tRNA(Pro) (R03661, EC 6.1.1.15). Catalysed by prolyl-tRNA synthetase: Chy400_1431, Chy400_1939.
L-Serine => L-Seryl-tRNA(Ser). ATP + L-Serine + tRNA(Ser) <=> AMP + Diphosphate + L-Seryl-tRNA(Ser) (R03662, EC 6.1.1.11). Catalysed by seryl-tRNA synthetase: Chy400_0475.
L-Threonine => L-Threonyl-tRNA(Thr). ATP + L-Threonine + tRNA(Thr) <=> AMP + Diphosphate + L-Threonyl-tRNA(Thr) (R03663, EC 6.1.1.3). Catalysed by threonyl-tRNA synthetase: Chy400_1308.
L-Tryptophan => L-Tryptophanyl-tRNA(Trp). ATP + L-Tryptophan + tRNA(Trp) <=> AMP + Diphosphate + L-Tryptophanyl-tRNA(Trp) (R03664, EC 6.1.1.2). Catalysed by tryptophanyl-tRNA synthetase: Chy400_1530.
L-Valine => L-Valyl-tRNA(Val). ATP + L-Valine + tRNA(Val) <=> AMP + Diphosphate + L-Valyl-tRNA(Val) (R03665, EC 6.1.1.9). Catalysed by valyl-tRNA synthetase: Chy400_2861.
L-Aspartate => L-Aspartyl-tRNA(Asp). tRNA(Asp) + L-Aspartate + ATP <=> L-Aspartyl-tRNA(Asp) + Diphosphate + AMP (R05577, EC 6.1.1.12). Catalysed by aspartyl-tRNA synthetase: Chy400_2500.
L-Glutamate => L-Glutamyl-tRNA(Glu). tRNA(Glu) + L-Glutamate + ATP <=> L-Glutamyl-tRNA(Glu) + Diphosphate + AMP (R05578, EC 6.1.1.17). Catalysed by glutamyl-tRNA synthetase: Chy400_1668.
L-Serine => L-Seryl-tRNA(Sec). ATP + L-Serine + tRNA(Sec) <=> AMP + Diphosphate + L-Seryl-tRNA(Sec) (R08218, EC 6.1.1.11). Catalysed by seryl-tRNA synthetase: Chy400_0475.
L-Seryl-tRNA(Sec) => L-Selenocysteinyl-tRNA(Sec). L-Seryl-tRNA(Sec) + Selenophosphoric acid <=> L-Selenocysteinyl-tRNA(Sec) + Orthophosphate (R08219, EC 2.9.1.1). Catalysed by L-seryl-tRNA(Ser) seleniumtransferase: Chy400_1118.

[Other genes on the map]
Chy400_R0042: tRNA-Phe [K14231]

Name of this pathway: Aminoacyl-tRNA biosynthesis - Chloroflexus aurantiacus Y-400-fl
KEGG pathway chl00970
Class: Genetic Information Processing > Translation
